Fatty acid biosynthesis (unsaturated) in Homo sapiens
Subsystem of Generic genome-scale metabolic model of Homo sapiens (QuantitativeBiology/ai-hackathon-humangem), a genome-scale metabolic model of Homo sapiens. It holds 32 reactions and 15 genes.

reaction | equation | compartment | EC | gene rule | PMID
very-long-chain 3-oxoacyl-CoA synthase (malonyl-CoA) | H+ + malonyl-CoA + oleoyl-CoA => 3-oxo-11-cis-eicosenoyl-CoA + CO2 + CoA | cytosol | 2.3.1.199 | ELOVL5 or ELOVL1 or ELOVL4 or ELOVL3 or ELOVL7 or ELOVL6 or ELOVL2 | 10970790
hydroxysteroid 17-beta dehydrogenase (3-oxo-11-cis-eicosenoyl-CoA) | 3-oxo-11-cis-eicosenoyl-CoA + H+ + NADPH => 3(S)-hydroxy-11-cis-eicosenoyl-CoA + NADP+ | cytosol | 1.1.1.330 | HSD17B12 | 10970790
very-long-chain (3R)-3-hydroxyacyl-CoA dehydratase | 3(S)-hydroxy-11-cis-eicosenoyl-CoA => H2O + trans,cis-2,11-eicosadienoyl-CoA | cytosol | 4.2.1.134 | HACD3 or HIGD2A or HACD1 or HACD4 or HACD2 | 10970790
very-long-chain enoyl-CoA reductase (trans,cis-2,11-eicosadienoyl-CoA) | H+ + NADPH + trans,cis-2,11-eicosadienoyl-CoA => (11Z)-eicosenoyl-CoA + NADP+ | cytosol | 1.3.1.93 | TECR or TECRL | 10970790
very-long-chain 3-oxoacyl-CoA synthase ((11Z)-eicosenoyl-CoA) | (11Z)-eicosenoyl-CoA + H+ + malonyl-CoA => 3-oxo-13cis-docosenoyl-CoA + CO2 + CoA | cytosol | 2.3.1.199 | ELOVL5 or ELOVL1 or ELOVL4 or ELOVL3 or ELOVL7 or ELOVL6 or ELOVL2 | 10970790
hydroxysteroid 17-beta dehydrogenase (3-oxo-13cis-docosenoyl-CoA) | 3-oxo-13cis-docosenoyl-CoA + H+ + NADPH => 3(S)-hydroxy-13-cis-docosenoyl-CoA + NADP+ | cytosol | 1.1.1.330 | HSD17B12 | 10970790
very-long-chain (3R)-3-hydroxyacyl-CoA dehydratase | 3(S)-hydroxy-13-cis-docosenoyl-CoA => H2O + trans,cis-2,13-docosadienoyl-CoA | cytosol | 4.2.1.134 | HACD3 or HIGD2A or HACD1 or HACD4 or HACD2 | 10970790
very-long-chain enoyl-CoA reductase (trans,cis-2,13-docosadienoyl-CoA) | H+ + NADPH + trans,cis-2,13-docosadienoyl-CoA => (13Z)-docosenoyl-CoA + NADP+ | cytosol | 1.3.1.93 | TECR or TECRL | 10970790
very-long-chain 3-oxoacyl-CoA synthase ((13Z)-docosenoyl-CoA) | (13Z)-docosenoyl-CoA + H+ + malonyl-CoA => 3-oxo-cis-15-tetracosaenoyl-CoA + CO2 + CoA | cytosol | 2.3.1.199 | ELOVL5 or ELOVL1 or ELOVL4 or ELOVL3 or ELOVL7 or ELOVL6 or ELOVL2 | 10970790
hydroxysteroid 17-beta dehydrogenase (3-oxo-cis-15-tetracosaenoyl-CoA) | 3-oxo-cis-15-tetracosaenoyl-CoA + H+ + NADPH => 3(S)-hydroxy-cis-15-tetracosaenoyl-CoA + NADP+ | cytosol | 1.1.1.330 | HSD17B12 | 10970790
very-long-chain (3R)-3-hydroxyacyl-CoA dehydratase (3(S)-hydroxy-cis-15...) | 3(S)-hydroxy-cis-15-tetracosaenoyl-CoA => H2O + trans,cis-2,15-tetracosadienoyl-CoA | cytosol | 4.2.1.134 | HACD3 or HIGD2A or HACD1 or HACD4 or HACD2 | 10970790
very-long-chain enoyl-CoA reductase (trans,cis-2,15-tetracosadienoyl-CoA) | H+ + NADPH + trans,cis-2,15-tetracosadienoyl-CoA => (15Z)-tetracosenoyl-CoA + NADP+ | cytosol | 1.3.1.93 | TECR or TECRL | 10970790
very-long-chain 3-oxoacyl-CoA synthase ((15Z)-tetracosenoyl-CoA) | (15Z)-tetracosenoyl-CoA + H+ + malonyl-CoA => 3-oxo-hexacosenoyl-CoA + CO2 + CoA | cytosol | 2.3.1.199 | ELOVL5 or ELOVL1 or ELOVL4 or ELOVL3 or ELOVL7 or ELOVL6 or ELOVL2 | 10970790
hydroxysteroid 17-beta dehydrogenase (3-oxo-hexacosenoyl-CoA) | 3-oxo-hexacosenoyl-CoA + H+ + NADPH => 3(S)-hydroxy-hexacosenoyl-CoA + NADP+ | cytosol | 1.1.1.330 | HSD17B12 | 10970790
very-long-chain (3R)-3-hydroxyacyl-CoA dehydratase | 3(S)-hydroxy-hexacosenoyl-CoA => H2O + trans,cis-2,17-hexacosadienoyl-CoA | cytosol | 4.2.1.134 | HACD3 or HIGD2A or HACD1 or HACD4 or HACD2 | 10970790
very-long-chain enoyl-CoA reductase (trans,cis-2,17-hexacosadienoyl-CoA) | H+ + NADPH + trans,cis-2,17-hexacosadienoyl-CoA => hexacosenoyl-CoA + NADP+ | cytosol | 1.3.1.93 | TECR or TECRL | 10970790
very-long-chain 3-oxoacyl-CoA synthase (cis-vaccenoyl-CoA) | cis-vaccenoyl-CoA + H+ + malonyl-CoA => 3-oxo-13-cis-eicosenoyl-CoA + CO2 + CoA | cytosol | 2.3.1.199 | ELOVL5 or ELOVL1 or ELOVL4 or ELOVL3 or ELOVL7 or ELOVL6 or ELOVL2 | 10970790
hydroxysteroid 17-beta dehydrogenase (3-oxo-13-cis-eicosenoyl-CoA) | 3-oxo-13-cis-eicosenoyl-CoA + H+ + NADPH => 3(S)-hydroxy-13-cis-eicosenoyl-CoA + NADP+ | cytosol | 1.1.1.330 | HSD17B12 | 10970790
very-long-chain (3R)-3-hydroxyacyl-CoA dehydratase | 3(S)-hydroxy-13-cis-eicosenoyl-CoA => H2O + trans,cis-2,13-eicosadienoyl-CoA | cytosol | 4.2.1.134 | HACD3 or HIGD2A or HACD1 or HACD4 or HACD2 | 10970790
very-long-chain enoyl-CoA reductase (trans,cis-2,13-eicosadienoyl-CoA) | H+ + NADPH + trans,cis-2,13-eicosadienoyl-CoA => (13Z)-eicosenoyl-CoA + NADP+ | cytosol | 1.3.1.93 | TECR or TECRL | 10970790
very-long-chain 3-oxoacyl-CoA synthase ((7Z)-octadecenoyl-CoA) | (7Z)-octadecenoyl-CoA + H+ + malonyl-CoA => 3-oxo-9-cis-eicosenoyl-CoA + CO2 + CoA | cytosol | 2.3.1.199 | ELOVL5 or ELOVL1 or ELOVL4 or ELOVL3 or ELOVL7 or ELOVL6 or ELOVL2 | 10970790
hydroxysteroid 17-beta dehydrogenase (3-oxo-9-cis-eicosenoyl-CoA) | 3-oxo-9-cis-eicosenoyl-CoA + H+ + NADPH => 3(S)-hydroxy-9-cis-eicosenoyl-CoA + NADP+ | cytosol | 1.1.1.330 | HSD17B12 | 10970790
very-long-chain (3R)-3-hydroxyacyl-CoA dehydratase | 3(S)-hydroxy-9-cis-eicosenoyl-CoA => H2O + trans,cis-2,9-eicosadienoyl-CoA | cytosol | 4.2.1.134 | HACD3 or HIGD2A or HACD1 or HACD4 or HACD2 | 10970790
very-long-chain enoyl-CoA reductase (trans,cis-2,9-eicosadienoyl-CoA) | H+ + NADPH + trans,cis-2,9-eicosadienoyl-CoA => 9-eicosenoyl-CoA + NADP+ | cytosol | 1.3.1.93 | TECR or TECRL | 10970790
very-long-chain 3-oxoacyl-CoA synthase (9-eicosenoyl-CoA) | 9-eicosenoyl-CoA + H+ + malonyl-CoA => 3-oxo-11cis-docosenoyl-CoA + CO2 + CoA | cytosol | 2.3.1.199 | ELOVL5 or ELOVL1 or ELOVL4 or ELOVL3 or ELOVL7 or ELOVL6 or ELOVL2 | 10970790
hydroxysteroid 17-beta dehydrogenase (3-oxo-11cis-docosenoyl-CoA) | 3-oxo-11cis-docosenoyl-CoA + H+ + NADPH => 3(S)-hydroxy-11-cis-docosenoyl-CoA + NADP+ | cytosol | 1.1.1.330 | HSD17B12 | 10970790
very-long-chain (3R)-3-hydroxyacyl-CoA dehydratase | 3(S)-hydroxy-11-cis-docosenoyl-CoA => H2O + trans,cis-2,11-docosadienoyl-CoA | cytosol | 4.2.1.134 | HACD3 or HIGD2A or HACD1 or HACD4 or HACD2 | 10970790
very-long-chain enoyl-CoA reductase (trans,cis-2,11-docosadienoyl-CoA) | H+ + NADPH + trans,cis-2,11-docosadienoyl-CoA => (11Z)-docosenoyl-CoA + NADP+ | cytosol | 1.3.1.93 | TECR or TECRL | 10970790
very-long-chain 3-oxoacyl-CoA synthase ((6Z,9Z)-octadecadienoyl-CoA) | (6Z,9Z)-octadecadienoyl-CoA + H+ + malonyl-CoA => 3-oxo-eicosadienoyl-CoA + CO2 + CoA | cytosol | 2.3.1.199 | ELOVL5 or ELOVL1 or ELOVL4 or ELOVL3 or ELOVL7 or ELOVL6 or ELOVL2 | 10970790
hydroxysteroid 17-beta dehydrogenase (3-oxo-eicosadienoyl-CoA) | 3-oxo-eicosadienoyl-CoA + H+ + NADPH => 3(S)-hydroxy-3-oxo-eicosadienoyl-CoA + NADP+ | cytosol | 1.1.1.330 | HSD17B12 | 10970790
very-long-chain (3R)-3-hydroxyacyl-CoA dehydratase | 3(S)-hydroxy-3-oxo-eicosadienoyl-CoA => H2O + trans,cis-2,8,11-eicosatrienoyl-CoA | cytosol | 4.2.1.134 | HACD3 or HIGD2A or HACD1 or HACD4 or HACD2 | 10970790
very-long-chain enoyl-CoA reductase (trans,cis-2,8,11-eicosatrienoyl-CoA) | H+ + NADPH + trans,cis-2,8,11-eicosatrienoyl-CoA => (8Z,11Z)-eicosadienoyl-CoA + NADP+ | cytosol | 1.3.1.93 | TECR or TECRL | 10970790

Genes: ELOVL5, ELOVL1, ELOVL4, ELOVL3, ELOVL7, ELOVL6, ELOVL2, HSD17B12, HACD3, HIGD2A, HACD1, HACD4, HACD2, TECR, TECRL